Organism: Homo sapiens
Category: Metabolite Pathway / Metabolic

## Description
A triglyceride (TG, triacylglycerol, TAG, or triacylglyceride) is an ester derived from glycerol and three fatty acids. Triglycerides are the main constituents of body fat in humans and other animals, as well as vegetable fat. They are also present in the blood to enable the bidirectional transference of adipose fat and blood glucose from the liver, and are a major component of human skin oils. (Wikipedia) De novo biosynthesis of triglycerides is also known as the phosphatidic acid pathway, and it is mainly associated with the liver and adipose tissue. All membrane-localized enzymes are coloured dark green in the image. First, dihydroxyacetone phosphate (or glycerone phosphate) from glycolysis is used by the cytosolic enzyme glycerol-3-phosphate dehydrogenase [NAD(+)] to synthesize sn-glycerol 3-phosphate. Second, the mitochondrial outer membrane enzyme glycerol-3-phosphate acyltransferase esterifies an acyl-group to the sn-1 position of sn-glycerol 3-phosphate to form 1-acyl-sn-glycerol 3-phosphate (lysophosphatidic acid or LPA). The next three steps are localized to the endoplasmic reticulum membrane. The enzyme 1-acyl-sn-glycerol-3-phosphate acyltransferase converts LPA into phosphatidic acid (1,2-diacyl-sn-glycerol 3-phosphate) by esterifying an acyl-group to the sn-2 position of the glycerol backbone. Next, magnesium-dependent phosphatidate phosphatase catalyzes the conversion of phosphatidic acid into diacylglycerol. Last, the enzyme diacylglycerol O-acyltransferase synthesizes triacylglycerol from diacylglycerol and a fatty acyl-CoA.

## Steps
1. NADH + Dihydroxyacetone phosphate + Hydrogen Ion => NAD + Glycerol 3-phosphate; enzyme: Glycerol-3-phosphate dehydrogenase [NAD(+)], cytoplasmic (GPD1)
2. Nervonoyl-CoA + Glycerol 3-phosphate => Coenzyme A + LPA(24:1(15Z)/0:0); enzyme: Glycerol-3-phosphate acyltransferase 1, mitochondrial (GPAM)
3. Meadoyl-CoA + LPA(24:1(15Z)/0:0) => Coenzyme A + PA(24:1(15Z)/20:3(5Z,8Z,11Z)); enzyme: 1-acyl-sn-glycerol-3-phosphate acyltransferase alpha (AGPAT1)
4. Water + PA(24:1(15Z)/20:3(5Z,8Z,11Z)) => DG(24:1(15Z)/20:3(5Z,8Z,11Z)/0:0) + Phosphate; enzyme: Phosphatidate phosphatase LPIN1 (LPIN1)
5. Linoleoyl-CoA + DG(24:1(15Z)/20:3(5Z,8Z,11Z)/0:0) => Coenzyme A + TG(24:1(15Z)/20:3(5Z,8Z,11Z)/18:2(9Z,12Z)); enzyme: Diacylglycerol O-acyltransferase 1 (DGAT1)

## Linked pathways
Glycolysis via Dihydroxyacetone phosphate

## Proteins
Glycerol-3-phosphate acyltransferase 1, mitochondrial (GPAM, Q9HCL2); Glycerol-3-phosphate dehydrogenase [NAD(+)], cytoplasmic (GPD1, P21695); 1-acyl-sn-glycerol-3-phosphate acyltransferase alpha (AGPAT1, Q99943); Diacylglycerol O-acyltransferase 1 (DGAT1, O75907); Phosphatidate phosphatase LPIN1 (LPIN1, Q14693)

## Metabolites
Coenzyme A; DG(24:1(15Z)/20:3(5Z,8Z,11Z)/0:0); Dihydroxyacetone phosphate; Glycerol 3-phosphate; Hydrogen Ion; LPA(24:1(15Z)/0:0); Linoleoyl-CoA; Meadoyl-CoA; NAD; NADH; Nervonoyl-CoA; PA(24:1(15Z)/20:3(5Z,8Z,11Z)); Phosphate; TG(24:1(15Z)/20:3(5Z,8Z,11Z)/18:2(9Z,12Z)); Water

## References
PMID 18238778, PMID 21873652, PMID 16214399, PMID 8944226, PMID 24549054, PMID 7772607, PMID 14702039, PMID 17974005

Pathway: De Novo Triacylglycerol Biosynthesis TG(24:1(15Z)/20:3(5Z,8Z,11Z)/18:2(9Z,12Z)) (SMP0023934, PW024809)